KBase model GCF_001050435.1: genome-scale metabolic model of Levilactobacillus koreensis

The model has 1000 reactions, 920 metabolites and 563 genes. Metabolites by compartment: cytosol 817, extracellular space 103.
The model file names no subsystems; reactions are grouped by the subsystem or pathway that their identifiers have in BiGG, VMH, KEGG or MetaCyc, so a group may be only a fragment of its pathway.

Subsystems (reactions, genes):
- Reactions with no subsystem: 215, 171
- Exchange and demand reactions: 104, 0
- Pyrimidine metabolism: 61, 31
- Transport: 60, 47
- Purine metabolism: 57, 33
- Glycerophospholipid metabolism: 44, 12
- Transport, Inner Membrane: 36, 53
- Glycolysis / Gluconeogenesis: 19, 26
- Porphyrin and chlorophyll metabolism: 17, 3
- Pentose phosphate pathway: 17, 19
- Glycine, serine and threonine metabolism: 16, 10
- Phenylalanine, tyrosine and tryptophan biosynthesis: 13, 1
- Fatty acid elongation: 12, 3
- Nicotinate and nicotinamide metabolism: 12, 11
- Ubiquinone and other terpenoid-quinone biosynthesis: 12, 2
- Pantothenate and CoA biosynthesis: 11, 6
- Terpenoid backbone biosynthesis: 11, 9
- Alanine, aspartate and glutamate metabolism: 11, 8
- Arginine and proline metabolism: 10, 6
- Amino sugar and nucleotide sugar metabolism: 10, 9
- Inorganic Ion Transport and Metabolism: 9, 20
- Oxidative Phosphorylation: 9, 14
- Pentose and glucuronate interconversions: 9, 13
- Pyruvate metabolism: 9, 11
- Riboflavin metabolism: 9, 1
- Galactose metabolism: 9, 10
- Histidine metabolism: 9, 0
- Alternate Carbon Metabolism: 8, 10
- Lysine biosynthesis: 8, 4
- Fatty acid biosynthesis: 8, 4
- Peptidoglycan biosynthesis: 7, 4
- Starch and sucrose metabolism: 7, 12
- Thiamine metabolism: 7, 6
- Valine, leucine and isoleucine degradation: 7, 3
- One carbon pool by folate: 7, 5
- Glyoxylate and dicarboxylate metabolism: 7, 6
- Streptomycin biosynthesis: 6, 6
- Cysteine and methionine metabolism: 6, 3
- Ascorbate and aldarate metabolism: 5, 4
- Folate biosynthesis: 5, 1
- Benzoate degradation: 4, 3
- Glycerolipid metabolism: 4, 10
- Propanoate metabolism: 4, 6
- Glutathione metabolism: 3, 4
- Transport, Vacuolar: 3, 2
- Fatty Acid Degradation: 3, 3
- Phenylalanine metabolism: 3, 3
- D-Glutamine and D-glutamate metabolism: 3, 3
- superpathway of chorismate metabolism: 3, 0
- Tyrosine metabolism: 3, 0
- Vitamin B6 metabolism: 2, 1
- Taurine and hypotaurine metabolism: 2, 3
- Inositol phosphate metabolism: 2, 1
- Transport, Outer Membrane Porin: 2, 2
- Synthesis and degradation of ketone bodies: 2, 1
- Butanoate metabolism: 2, 1
- Lysine degradation: 2, 1
- Carbon fixation in photosynthetic organisms: 2, 3
- D-Alanine metabolism: 2, 1
- Citrate cycle (TCA cycle): 2, 1
- Transport, extracellular: 2, 1
- Cofactor and Prosthetic Group Biosynthesis: 2, 1
- Valine, leucine, and isoleucine metabolism: 2, 2
- beta-Alanine metabolism: 2, 0
- Biosynthesis of siderophore group nonribosomal peptides: 1, 1
- S-adenosyl-L-methionine cycle I: 1, 1
- (aminomethyl)phosphonate degradation: 1, 1
- poly(ribitol phosphate) wall teichoic acid biosynthesis I (B. subtilis): 1, 1
- glycerol degradation I: 1, 2
- Teichoic acid biosynthesis: 1, 1
- superpathway of phospholipid biosynthesis I (bacteria): 1, 2
- Peptidoglycan Metabolism: 1, 1
- Lipoic acid metabolism: 1, 4
- rubber biosynthesis: 1, 1
- heterolactic fermentation: 1, 2
- ATP biosynthesis: 1, 5
- Carbohydrates and related molecules: 1, 1
- Fructose and mannose metabolism: 1, 1
- superpathway of methylglyoxal degradation: 1, 3
- trehalose degradation III: 1, 1
- aerobic respiration I (cytochrome c): 1, 2
- ophiobolin F biosynthesis: 1, 1
- enterobacterial common antigen biosynthesis: 1, 1
- Quinone Biosynthesis: 1, 1
- Channel-type facilitator: 1, 2
- Nucleotide Metabolism: 1, 1
- arsenic detoxification (mammals): 1, 1
- pentose phosphate pathway (oxidative branch) I: 1, 1
- Transport, periplasmatic: 1, 1
- Fatty Acid Metabolism: 1, 0
- Toluene degradation: 1, 0
- Nucleotides and nucleic acids: 1, 0
- Sulfur metabolism: 1, 0
- Aminobenzoate degradation: 1, 0
- Xylene degradation: 1, 0
- L-leucine degradation I: 1, 0
- NAD de novo biosynthesis IV (anaerobic): 1, 0
- Threonine and Lysine Metabolism: 1, 0
- Citric Acid Cycle: 1, 0
- Fatty acid synthesis: 1, 0
- L-lysine biosynthesis I: 1, 0
- Valine, leucine and isoleucine biosynthesis: 1, 0
- L-isoleucine degradation I: 1, 0
- Cofactor Metabolism: 1, 0

Biomass reaction GramPositiveBiomass auto biomass: 41.2914 ATP + 0.00793966 NAD + 0.00793966 NADP + 0.00793966 CoA + 0.00793966 FAD + 0.00793966 Pyridoxal phosphate + 0.00793966 S-Adenosyl-L-methionine + 0.261005 L-Glutamate + 0.00793966 Heme + 0.00793966 Mn2+ + 0.409331 Glycine + 0.00793966 Zn2+ + 0.267561 L-Alanine + 0.0424026 GTP + 0.323695 L-Lysine + 0.148326 L-Aspartate + 0.00793966 GSH + 0.00793966 Sulfate + 0.193398 L-Arginine + 0.0261242 CTP + 0.261005 L-Glutamine + 0.216753 L-Serine + 0.00793966 TPP + 0.00793966 Cu2+ + 0.113498 L-Methionine + 0.0282247 UTP + 0.00793966 Ca2+ + 0.0544956 L-Tryptophan + 0.176189 L-Phenylalanine + 41.257 H+ + 0.11104 L-Tyrosine + 0.056954 L-Cysteine + 0.00793966 Tetrahydrofolate + 0.00793966 Cl- + 0.34746 L-Leucine + 0.0136518 dATP + 0.00793966 Putrescine + 0.0819482 L-Histidine + 0.161028 L-Proline + 0.148326 L-Asparagine + 0.00793966 Co2+ + 0.307716 L-Valine + 0.186842 L-Threonine + 0.00793966 Calomide + 0.00793966 10-Formyltetrahydrofolate + 0.00793966 K+ + 0.00793966 Riboflavin + 0.0132218 dGTP + 0.00793966 Mg + 0.00793966 Spermidine + 0.270429 L-Isoleucine + 0.00793966 5-Methyltetrahydrofolate + 0.0132218 dCTP + 0.0136518 TTP + 0.00793966 Siroheme + 0.00180606 Bactoprenyl diphosphate + 0.00793966 Fe2+ + 0.00793966 fe3 + 0.00180606 tcam + 0.00793966 ACP + 0.00793966 2-Demethylmenaquinone 8 + 0.00793966 Menaquinone 8 + 0.00858713 phosphatidylethanolamine dioctadecanoyl + 0.00858713 Phosphatidylglycerol dioctadecanoyl + 0.00793966 Ubiquinone-8 + 0.00180606 Peptidoglycan polymer (n subunits) + 0.00180606 glycerol teichoic acid (n=45), linked, unsubstituted + 0.00180606 glycerol teichoic acid (n=45), linked, D-ala substituted + 0.00180606 glycerol teichoic acid (n=45), linked, glucose substituted + 0.00858713 Diisoheptadecanoylphosphatidylethanolamine + 0.00858713 Dianteisoheptadecanoylphosphatidylethanolamine + 0.00858713 Diisoheptadecanoylphosphatidylglycerol + 0.00858713 Dianteisoheptadecanoylphosphatidylglycerol + 0.00180606 Stearoyllipoteichoic acid (n=24), linked, unsubstituted + 0.00180606 Isoheptadecanoyllipoteichoic acid (n=24), linked, unsubstituted + 0.00180606 Anteisoheptadecanoyllipoteichoic acid (n=24), linked, unsubstituted + 0.00180606 Stearoyllipoteichoic acid (n=24), linked, glucose substituted + 0.00180606 Isoheptadecanoyllipoteichoic acid (n=24), linked, glucose substituted + 0.00180606 Anteisoheptadecanoyllipoteichoic acid (n=24), linked, glucose substituted + 0.00180606 Stearoyllipoteichoic acid (n=24), linked, N-acetyl-D-glucosamine + 0.00180606 Isoheptadecanoyllipoteichoic acid (n=24), linked, N-acetyl-D-glucosamine + 0.00180606 Anteisoheptadecanoyllipoteichoic acid (n=24), linked, N-acetyl-D-glucosamine + 0.00180606 Stearoyllipoteichoic acid (n=24), linked, D-alanine substituted + 0.00180606 Isoheptadecanoyllipoteichoic acid (n=24), linked, D-alanine substituted + 0.00180606 Anteisoheptadecanoyllipoteichoic acid (n=24), linked, D-alanine substituted + 0.00858713 Stearoylcardiolipin (B. subtilis) + 0.00858713 Isoheptadecanoylcardiolipin (B. subtilis) + 0.00858713 Anteisoheptadecanoylcardiolipin (B. subtilis) + Protein biosynthesis + DNA replication + RNA transcription => 45.354 H2O + 41.257 ADP + 41.2491 Phosphate + 0.184893 PPi + 0.00793966 Dimethylbenzimidazole + 0.00793966 Cobinamide + Biomass + 0.00793966 apo-ACP + 0.00722423 Peptidoglycan polymer (n-1 subunits)